Benzoate degradation - Azospirillum brasilense Sp 7
KEGG pathway abf00362
Organism: Azospirillum brasilense Sp 7 (Prokaryotes > Bacteria > Alphaproteobacteria > Azospirillum)
The steps and any description are KEGG's general ones. This genome's genes are matched to them by orthology.
Class: Metabolism > Xenobiotics biodegradation and metabolism

[Reactions]
2-Oxo-2,3-dihydrofuran-5-acetate => 3-Oxoadipate. 2-Oxo-2,3-dihydrofuran-5-acetate + H2O <=> 3-Oxoadipate (R02991, EC 3.1.1.24). Catalysed by 3-oxoadipate enol-lactonase: AMK58_11090.
Cyclohexane-1-carboxylate => trans-4-Hydroxycyclohexanecarboxylate. Cyclohexane-1-carboxylate + 2 Reduced ferredoxin + Oxygen + 2 H+ <=> trans-4-Hydroxycyclohexanecarboxylate + 2 Oxidized ferredoxin + H2O (R13327, EC 1.14.15.40). Catalysed by ferredoxin, 2Fe-2S: AMK58_04920.
2-Hydroxymuconate <=> gamma-Oxalocrotonate (R03966, EC 5.3.2.6). Catalysed by 4-oxalocrotonate tautomerase: AMK58_21515.
3-Oxoadipyl-CoA => Succinyl-CoA + Acetyl-CoA. Succinyl-CoA + Acetyl-CoA <=> CoA + 3-Oxoadipyl-CoA (R00829, EC 2.3.1.16). Catalysed by acetyl-CoA acyltransferase: AMK58_19435.
3,4-Dihydroxybenzoate => 3-Carboxy-cis,cis-muconate. 3,4-Dihydroxybenzoate + Oxygen <=> 3-Carboxy-cis,cis-muconate (R01631, EC 1.13.11.3). Catalysed by protocatechuate 3,4-dioxygenase, beta subunit: AMK58_02795, AMK58_13555.
2-Carboxy-2,5-dihydro-5-oxofuran-2-acetate <=> 2-Oxo-2,3-dihydrofuran-5-acetate. 2-Carboxy-2,5-dihydro-5-oxofuran-2-acetate <=> 2-Oxo-2,3-dihydrofuran-5-acetate + CO2 (R03470, EC 4.1.1.44). Catalysed by 4-carboxymuconolactone decarboxylase: AMK58_04960, AMK58_20145.
Parapyruvate => Pyruvate. Parapyruvate <=> 2 Pyruvate (R00008, EC 4.1.3.17). Catalysed by 4-hydroxy-4-methyl-2-oxoglutarate aldolase: AMK58_02170, AMK58_29165.
3-Hydroxypimeloyl-CoA => 3-Oxopimeloyl-CoA. 3-Hydroxypimeloyl-CoA + NAD+ <=> 3-Oxopimeloyl-CoA + NADH + H+ (R05305, EC 1.1.1.35). Catalysed by 3-hydroxyacyl-CoA dehydrogenase: AMK58_19430.
3-Oxopimeloyl-CoA => Glutaryl-CoA. 3-Oxopimeloyl-CoA + CoA <=> Glutaryl-CoA + Acetyl-CoA (R05586, EC 2.3.1.16). Catalysed by acetyl-CoA acyltransferase: AMK58_19435.
Glutaryl-CoA => Crotonoyl-CoA. Glutaryl-CoA + Electron-transferring flavoprotein <=> Crotonoyl-CoA + Reduced electron-transferring flavoprotein + CO2 (R02488, EC 1.3.8.6). Catalysed by glutaryl-CoA dehydrogenase: AMK58_20270.
Crotonoyl-CoA => (S)-3-Hydroxybutanoyl-CoA. (S)-3-Hydroxybutanoyl-CoA <=> Crotonoyl-CoA + H2O (R03026, EC 4.2.1.17). Catalysed by enoyl-CoA hydratase: AMK58_00900.
(S)-3-Hydroxybutanoyl-CoA => Acetoacetyl-CoA. (S)-3-Hydroxybutanoyl-CoA + NADP+ <=> Acetoacetyl-CoA + NADPH + H+ (R01976, EC 1.1.1.157). Catalysed by 3-hydroxybutyryl-CoA dehydrogenase: AMK58_14705.
Acetoacetyl-CoA => Acetyl-CoA. 2 Acetyl-CoA <=> CoA + Acetoacetyl-CoA (R00238, EC 2.3.1.16, 2.3.1.9). Catalysed by acetyl-CoA C-acetyltransferase: AMK58_22500, AMK58_23235, AMK58_26795; acetyl-CoA acyltransferase: AMK58_19435.
4-Carboxy-4-hydroxy-2-oxoadipate <=> Oxaloacetate + Pyruvate (R00350, EC 4.1.3.17). Catalysed by 4-hydroxy-4-methyl-2-oxoglutarate aldolase: AMK58_02170, AMK58_29165.

[Compounds on the reference map, across all species]
Pyruvate; Acetyl-CoA; Oxaloacetate; Acetaldehyde; Catechol; Succinyl-CoA; Phenol; 4-Hydroxybenzoate; Benzoate; 2,3-Dihydroxybenzoate; 3,4-Dihydroxybenzoate; Acetoacetyl-CoA; Benzoyl-CoA; Glutaryl-CoA; Hydroquinone; 3-Hydroxybenzoate; 2-Hydroxy-2,4-pentadienoate; 2,5-Dihydroxybenzoate; 2-Hydroxymuconate semialdehyde; 3-Oxoadipate; Crotonoyl-CoA; Pimeloyl-CoA; (S)-3-Hydroxybutanoyl-CoA; 3-Carboxy-cis,cis-muconate; 2-Carboxy-2,5-dihydro-5-oxofuran-2-acetate; Benzene; Resorcinol; 2-Maleylacetate; 3-Oxoadipyl-CoA; Glutaconyl-1-CoA; cis,cis-Muconate; 2-Hydroxymuconate; 4-Methoxybenzoate; Benzene-1,2,4-triol; 4-Hydroxybenzoyl-CoA; gamma-Oxalocrotonate; 2-Oxo-2,3-dihydrofuran-5-acetate; 4-Hydroxy-2-oxopentanoate; 2-Pyrone-4,6-dicarboxylate; 3-Hydroxy-cis,cis-muconate; 4-Oxocyclohexanecarboxylate; cis-1,2-Dihydrobenzene-1,2-diol; 4-Carboxy-4-hydroxy-2-oxoadipate; (1E,3E)-4-Hydroxybuta-1,3-diene-1,2,4-tricarboxylate; trans-4-Hydroxycyclohexanecarboxylate; (1E)-4-Oxobut-1-ene-1,2,4-tricarboxylate; 3-Carboxy-2-hydroxymuconate semialdehyde; 4-Carboxy-2-hydroxymuconate semialdehyde; 3-Carboxy-2,5-dihydro-5-oxofuran-2-acetate; 2-Hydroxy-2-hydropyrone-4,6-dicarboxylate; Parapyruvate; 4-Methylene-2-oxoglutarate; (1R,6S)-1,6-Dihydroxycyclohexa-2,4-diene-1-carboxylate; Cyclohexa-1,5-diene-1-carbonyl-CoA; 2-Aminobenzenesulfonate; 3-Sulfocatechol; 3-Hydroxypimeloyl-CoA; 3-Oxopimeloyl-CoA; 6-Carboxyhex-2-enoyl-CoA; 6-Hydroxycyclohex-1-ene-1-carbonyl-CoA; Cyclohexa-2,5-diene-1-carbonyl-CoA; Cyclohexa-1,4-diene-1-carbonyl-CoA; Cyclohex-1-ene-1-carbonyl-CoA; 2-Hydroxycyclohexane-1-carbonyl-CoA; 2-Oxocyclohexane-1-carbonyl-CoA; 6-Oxocyclohex-1-ene-1-carbonyl-CoA; Cyclohexane-1-carboxylate; Cyclohexane-1-carbonyl-CoA; 5-Carboxy-2-pentenoyl-CoA; (S)-5-Oxo-2,5-dihydrofuran-2-acetate; 3,4-Didehydroadipyl-CoA; 3,4-Didehydroadipyl-CoA semialdehyde; 2,3-Epoxy-2,3-dihydrobenzoyl-CoA; 2,6-Dihydroxybenzoate; cis-4-Hydroxycyclohexane-1-carboxylate; 4-Oxocyclohex-2-ene-1-carboxylate; 4-Oxocyclohex-2,5-dienecarboxylate

[Related pathways]
Glycolysis / Gluconeogenesis; Citrate cycle (TCA cycle); Tyrosine metabolism; Phenylalanine metabolism; Chlorocyclohexane and chlorobenzene degradation; Aminobenzoate degradation; Folate biosynthesis
